Glutathione metabolism in Streptomyces flaveus
Subsystem of 66370.0 (lanl/friendlyNets), a genome-scale metabolic model of Streptomyces flaveus. It holds 5 reactions and 12 genes.
The model file names no subsystems; reactions are grouped by the subsystem or pathway that their identifiers have in BiGG, VMH, KEGG or MetaCyc, so a group may be only a fragment of its pathway.

reaction | equation | compartment | EC | gene rule | PMID
rxn00205_c0: Glutathione:hydrogen-peroxide oxidoreductase | 2 GSH + H2O2 -> Oxidized glutathione + 2 H2O | cytosol | 1.11.1.9 | GGL07867.1 | -
rxn00350_c0: glutathione gamma-glutamylaminopeptidase | H2O + GSH <-> L-Glutamate + Cys-Gly | cytosol | 2.3.2.2, 3.4.19.13 | GGK75775.1 or GGK75879.1 | -
rxn00646_c0: L-Glutamate:L-cysteine gamma-ligase (ADP-forming) | L-Glutamate + L-Cysteine + ATP -> Phosphate + gamma-Glutamylcysteine + ADP + H+ | cytosol | 6.3.2.2 | GGL02295.1 | -
rxn00650_c0: L-cysteinylglycine dipeptidase | H2O + Cys-Gly <-> Glycine + L-Cysteine | cytosol | 3.4.11.1, 3.4.11.2, 3.4.11.23 | GGK46117.1 or GGK57843.1 or GGK45920.1 or GGK55540.1 or GGK75871.1 or GGK94821.1 or GGK56370.1 | -
rxn00186_c0: 5-oxo-L-proline amidohydrolase (ATP-hydrolysing) | 5-Oxoproline + 2 H2O + ATP -> ADP + Phosphate + L-Glutamate + H+ | cytosol | 3.5.2.9 | GGK99957.1 or GGK99957.1 | -